One subsystem of Caulobacter_AP07_pacbio.gbk_genome_proteins_newids (pranjan77/syncom_tests), a genome-scale metabolic model of an organism or community that the file does not name: 9 reactions and 5 genes.
The model file names no subsystems; reactions are grouped by the subsystem or pathway that their identifiers have in BiGG, VMH, KEGG or MetaCyc, so a group may be only a fragment of its pathway.

1. Valine dehydrogenase
   H2O + L-Isoleucine + Nicotinamide adenine dinucleotide ⇌ (S)-3-Methyl-2-oxopentanoate + H+ + Nicotinamide adenine dinucleotide - reduced + Ammonium  (cytosol)

2. Isoleucine transaminase, EC 2.6.1.42
   2-Oxoglutarate + L-Isoleucine ⇌ (S)-3-Methyl-2-oxopentanoate + L-Glutamate  (cytosol)
   Genes: Caulobacter_AP07_pacbio_PROKKA_04658

3. Leucine transaminase, EC 2.6.1.42, 2.6.1.6, 2.6.1.67
   2-Oxoglutarate + L-Leucine ⇌ 4-Methyl-2-oxopentanoate + L-Glutamate  (cytosol)
   Genes: Caulobacter_AP07_pacbio_PROKKA_04658

4. Leucine transaminase (irreversible), EC 2.6.1.42, 2.6.1.6, 2.6.1.67
   4-Methyl-2-oxopentanoate + L-Glutamate → 2-Oxoglutarate + L-Leucine  (cytosol)

5. L leucine dehydrogenase, EC 1.4.1.9
   H2O + L-Leucine + Nicotinamide adenine dinucleotide ⇌ 4-Methyl-2-oxopentanoate + H+ + Nicotinamide adenine dinucleotide - reduced + Ammonium  (cytosol)
   Genes: Caulobacter_AP07_pacbio_PROKKA_00385

6. Ketol-acid reductoisomerase (2,3-dihydroxy-3-methylbutanoate), EC 1.1.1.383, 1.1.1.86
   (R)-2,3-Dihydroxy-3-methylbutanoate + Nicotinamide adenine dinucleotide phosphate ⇌ (S)-2-Acetolactate + H+ + Nicotinamide adenine dinucleotide phosphate - reduced  (cytosol)
   Genes: Caulobacter_AP07_pacbio_PROKKA_02261

7. Ketol-acid reductoisomerase (2-Acetolactate), EC 1.1.1.86
   (S)-2-Aceto-2-hydroxybutanoate + H+ + Nicotinamide adenine dinucleotide phosphate - reduced ⇌ (R)-2,3-Dihydroxy-3-methylpentanoate + Nicotinamide adenine dinucleotide phosphate  (cytosol)
   Genes: Caulobacter_AP07_pacbio_PROKKA_02261

8. Valine dehydrogenase, EC 1.4.1.23, 1.4.1.9
   H2O + Nicotinamide adenine dinucleotide + L-Valine ⇌ 3-Methyl-2-oxobutanoate + H+ + Nicotinamide adenine dinucleotide - reduced + Ammonium  (cytosol)
   Genes: Caulobacter_AP07_pacbio_PROKKA_00385

9. Valine-pyruvate aminotransferase, EC 2.6.1.66
   3-Methyl-2-oxobutanoate + L-Alanine ⇌ Pyruvate + L-Valine  (cytosol)
   Genes: Caulobacter_AP07_pacbio_PROKKA_02944 or Caulobacter_AP07_pacbio_PROKKA_03273

Subsystem: Valine, leucine, and isoleucine metabolism